Cardiolipin Biosynthesis CL(i-15:0/16:0/18:2(9Z,11Z)/19:0) (SMP0235950, PW237695)

Organism: Homo sapiens
Category: Metabolite Pathway / Metabolic

Description
Cardiolipin (CL) is an important component of the inner mitochondrial membrane where it constitutes about 20% of the total lipid composition. It is essential for the optimal function of numerous enzymes that are involved in mitochondrial energy metabolism (Wikipedia). Cardiolipin biosynthesis occurs mainly in the mitochondria, but there also exists an alternative synthesis route for CDP-diacylglycerol that takes place in the endoplasmic reticulum. This second route may supplement this pathway. All membrane-localized enzymes are coloured dark green in the image. First, dihydroxyacetone phosphate (or glycerone phosphate) from glycolysis is used by the cytosolic enzyme glycerol-3-phosphate dehydrogenase [NAD(+)] to synthesize sn-glycerol 3-phosphate. Second, the mitochondrial outer membrane enzyme glycerol-3-phosphate acyltransferase esterifies an acyl-group to the sn-1 position of sn-glycerol 3-phosphate to form 1-acyl-sn-glycerol 3-phosphate (lysophosphatidic acid or LPA). Third, the enzyme 1-acyl-sn-glycerol-3-phosphate acyltransferase converts LPA into phosphatidic acid (PA or 1,2-diacyl-sn-glycerol 3-phosphate) by esterifying an acyl-group to the sn-2 position of the glycerol backbone. PA is then transferred to the inner mitochondrial membrane to continue cardiolipin synthesis. Fourth, magnesium-dependent phosphatidate cytidylyltransferase catalyzes the conversion of PA into CDP-diacylglycerol. Fifth, CDP-diacylglycerol--glycerol-3-phosphate 3-phosphatidyltransferase synthesizes phosphatidylglycerophosphate (PGP). Sixth, phosphatidylglycerophosphatase and protein-tyrosine phosphatase dephosphorylates PGP to form phosphatidylglycerol (PG). Last, cardiolipin synthase catalyzes the synthesis of cardiolipin by transferring a phosphatidyl group from a second CDP-diacylglycerol to PG. It requires a divalent metal cation cofactor.

Reactions among these elements
1. Dihydroxyacetone phosphate + NADH => Glycerol 3-phosphate + NAD; enzyme: Glycerol-3-phosphate dehydrogenase [NAD(+)], cytoplasmic (GPD1)
2. Isopentadecanoyl-CoA + Glycerol 3-phosphate => Coenzyme A + LysoPA(i-15:0/0:0); enzyme: Glycerol-3-phosphate acyltransferase

Proteins
Glycerol-3-phosphate dehydrogenase [NAD(+)], cytoplasmic (GPD1, P21695); 1-Acyl-sn-glycerol-3-phosphate acyltransferase epsilon (AGPAT5, Q9NUQ2); Phosphatidate cytidylyltransferase 2 (CDS2, O95674); CDP-diacylglycerol--glycerol-3-phosphate 3-phosphatidyltransferase, mitochondrial (PGS1, Q32NB8); Phosphatidylglycerophosphatase and protein-tyrosine phosphatase 1 (PTPMT1, Q8WUK0); Cardiolipin synthase (CRLS1, Q9UJA2); Glycerol-3-phosphate acyltransferase

Genes in the diagram
GPAM

Metabolites
Coenzyme A; Cytidine monophosphate; Cytidine triphosphate; Dihydroxyacetone phosphate; Glycerol 3-phosphate; Hydrogen Ion; Isopentadecanoyl-CoA; LysoPA(i-15:0/0:0); NAD; NADH; PA(i-15:0/16:0); PG(16:0/16:0); Phosphate; Pyrophosphate; Water

References
PMID 16678169, PMID 21173190, PMID 22409430, PMID 18238778, PMID 16460752, PMID 24549054, PMID 7772607, PMID 14702039, PMID 17974005